Cardiolipin Biosynthesis CL(14:0/a-17:0/18:0/20:0) (PW204410)

Organism: Homo sapiens
Category: Metabolic

Description
Cardiolipin (CL) is an important component of the inner mitochondrial membrane where it constitutes about 20% of the total lipid composition. It is essential for the optimal function of numerous enzymes that are involved in mitochondrial energy metabolism (Wikipedia). Cardiolipin biosynthesis occurs mainly in the mitochondria, but there also exists an alternative synthesis route for CDP-diacylglycerol that takes place in the endoplasmic reticulum. This second route may supplement this pathway. All membrane-localized enzymes are coloured dark green in the image. First, dihydroxyacetone phosphate (or glycerone phosphate) from glycolysis is used by the cytosolic enzyme glycerol-3-phosphate dehydrogenase [NAD(+)] to synthesize sn-glycerol 3-phosphate. Second, the mitochondrial outer membrane enzyme glycerol-3-phosphate acyltransferase esterifies an acyl-group to the sn-1 position of sn-glycerol 3-phosphate to form 1-acyl-sn-glycerol 3-phosphate (lysophosphatidic acid or LPA). Third, the enzyme 1-acyl-sn-glycerol-3-phosphate acyltransferase converts LPA into phosphatidic acid (PA or 1,2-diacyl-sn-glycerol 3-phosphate) by esterifying an acyl-group to the sn-2 position of the glycerol backbone. PA is then transferred to the inner mitochondrial membrane to continue cardiolipin synthesis. Fourth, magnesium-dependent phosphatidate cytidylyltransferase catalyzes the conversion of PA into CDP-diacylglycerol. Fifth, CDP-diacylglycerol--glycerol-3-phosphate 3-phosphatidyltransferase synthesizes phosphatidylglycerophosphate (PGP). Sixth, phosphatidylglycerophosphatase and protein-tyrosine phosphatase dephosphorylates PGP to form phosphatidylglycerol (PG). Last, cardiolipin synthase catalyzes the synthesis of cardiolipin by transferring a phosphatidyl group from a second CDP-diacylglycerol to PG. It requires a divalent metal cation cofactor.

Reactions among these elements
1. Dihydroxyacetone phosphate + NADH => Glycerol 3-phosphate + NAD; catalysed by Glycerol-3-phosphate dehydrogenase [NAD(+)], cytoplasmic (GPD1)
2. Tetradecanoyl-CoA  + Glycerol 3-phosphate => Coenzyme A + LysoPA(14:0/0:0); catalysed by Glycerol-3-phosphate acyltransferase (GPAM), glycerol-3-phosphate acyltransferase

Proteins
Glycerol-3-phosphate dehydrogenase [NAD(+)], cytoplasmic (GPD1, P21695); 1-Acyl-sn-glycerol-3-phosphate acyltransferase epsilon (AGPAT5, Q9NUQ2); Phosphatidate cytidylyltransferase 2 (CDS2, O95674); CDP-diacylglycerol--glycerol-3-phosphate 3-phosphatidyltransferase, mitochondrial (PGS1, Q32NB8); Phosphatidylglycerophosphatase and protein-tyrosine phosphatase 1 (PTPMT1, Q8WUK0); Cardiolipin synthase (CRLS1, Q9UJA2); Glycerol-3-phosphate acyltransferase

Genes in the diagram
GPAM

Metabolites
Anteisoheptadecanoyl-CoA; CDP-DG(18:0/20:0); Coenzyme A; Cytidine monophosphate; Cytidine triphosphate; Dihydroxyacetone phosphate; Glycerol 3-phosphate; Hydrogen Ion; LysoPA(14:0/0:0); NAD; NADH; PG(16:0/16:0); Phosphate; Pyrophosphate; Tetradecanoyl-CoA ; Water

References
PMID 16678169, PMID 21173190, PMID 22409430, PMID 18238778, PMID 16460752